One subsystem of AGORA2 Bacteroides xylanisolvens CL03T12C04, a genome-scale metabolic model of Bacteroides xylanisolvens CL03T12C04, version 2.01: 30 reactions and 52 genes.

1. 6-phospho-beta-glucosidase, EC 3.2.1.86
   H2O + Salicin 6-phosphate -> 2-(Hydroxymethyl)phenol + D-Glucose 6-phosphate  (cytosol)

2. alpha-D-Glucose 6-phosphate ketol-isomerase, EC 5.3.1.9
   D-Glucose 6-phosphate <-> beta-D-glucose 6-phosphate  (cytosol)
   Genes: WP_004299377.1 or HMPREF1074_RS05990

3. beta-D-Glucose 6-phosphate ketol-isomerase, EC 5.3.1.9
   beta-D-glucose 6-phosphate <-> D-Fructose 6-phosphate  (cytosol)
   Genes: WP_004299377.1 or HMPREF1074_RS05990

4. Phosphofructokinase, EC 2.7.1.11
   ATP + D-Fructose 6-phosphate -> ADP + D-Fructose 1,6-bisphosphate + H+  (cytosol)
   Genes: 997892.3.2927_22.peg or 997892.3.3479_22.peg

5. Fructose-Bisphosphate Aldolase, EC 4.1.2.13
   D-Fructose 1,6-bisphosphate <-> Dihydroxyacetone phosphate + Glyceraldehyde 3-phosphate  (cytosol)
   Genes: 997892.3.4383_5.peg or 997892.3.4430_4.peg

6. Triose-Phosphate Isomerase, EC 5.3.1.1
   Dihydroxyacetone phosphate <-> Glyceraldehyde 3-phosphate  (cytosol)
   Genes: 997892.3.98_45.peg or 997892.3.99_45.peg

7. Glyceraldehyde-3-Phosphate Dehydrogenase, EC 1.2.1.12, 1.2.1.59
   Glyceraldehyde 3-phosphate + NAD+ + phosphate <-> 3-Phospho-D-glyceroyl phosphate + H+ + NADH  (cytosol)
   Genes: 997892.3.367_11.peg

8. Diphosphoglyceromutase, EC 5.4.2.4
   3-Phospho-D-glyceroyl phosphate <-> 2,3-bisphosphonato-D-glycerate(5-) + H+  (cytosol)
   Genes: HMPREF1074_RS22245

9. Phosphoglycerate Kinase, EC 2.7.2.3
   3-Phospho-D-glycerate + ATP <-> 3-Phospho-D-glyceroyl phosphate + ADP  (cytosol)
   Genes: 997892.3.4403_30.peg

10. Fructose-Bisphosphatase, EC 3.1.3.11
   D-Fructose 1,6-bisphosphate + H2O -> D-Fructose 6-phosphate + phosphate  (cytosol)
   Genes: 997892.3.1354_9.peg

11. Pyrophosphate--fructose 6-phosphate 1-phosphotransferase, beta subunit (EC 2.7.1.90)
   D-Fructose 6-phosphate + Diphosphate -> D-Fructose 1,6-bisphosphate + H+ + phosphate  (cytosol)
   Genes: 997892.3.1162_26.peg

12. Glucose-6-Phosphate Isomerase, EC 5.3.1.9
   D-Glucose 6-phosphate <-> D-Fructose 6-phosphate  (cytosol)
   Genes: 997892.3.3601_27.peg

13. phosphoglucomutase, EC 5.4.2.2
   beta D-Glucose 1-phosphate <-> beta-D-glucose 6-phosphate  (cytosol)
   Genes: (HMPREF1074_RS05965 or WP_004299374.1) or (HMPREF1074_RS05965 or WP_004299374.1)

14. Phosphoglucomutase, EC 5.4.2.2, 5.4.2.5, 5.4.2.8
   D-Glucose 1-phosphate <-> D-Glucose 6-phosphate  (cytosol)
   Genes: (INE92_RS10735 or HMPREF1074_RS03085) or (HMPREF1074_RS05965 or WP_004299374.1)

15. Acetyl Coenzyme A Synthetase, EC 6.2.1.1
   Acetate + ATP + CoA -> Acetyl-CoA + AMP + Diphosphate  (cytosol)

16. pyruvate dehydrogenase (dihydrolipoamide) reversible, EC 2.3.1.12
   S-Acetyldihydrolipoamide + CoA <-> Acetyl-CoA + dihydrolipoamide  (cytosol)
   Genes: HMPREF1074_RS17480

17. pyruvate dehydrogenase (dihydrolipoamide dehydrogenase), EC 1.8.1.4
   dihydrolipoamide + NAD+ -> H+ + lipoamide + NADH  (cytosol)
   Genes: HMPREF1074_RS10320 or HMPREF1074_RS17490 or (HMPREF1074_RS12290 or HMPREF1074_RS03105)

18. alpha-D-Hexose 1-phosphate 1,6-phosphomutase
   alpha-D-Hexose 1-phosphate <-> alpha-D-Hexose 6-phosphate  (cytosol)
   Genes: HMPREF1074_RS05965 or WP_004299374.1

19. alcohol dehydrogenase (ethanol), EC 1.1.1.1, 1.1.1.71
   Ethanol + NAD+ <-> Acetaldehyde + H+ + NADH  (cytosol)
   Genes: (INE92_RS08880 or HMPREF1074_RS20485) or (HMPREF1074_RS20485 or INE92_RS08880)

20. Enolase, EC 4.2.1.11
   D-Glycerate 2-phosphate <-> H2O + Phosphoenolpyruvate  (cytosol)
   Genes: 997892.3.665_3.peg

21. Pyruvate Kinase, EC 2.7.1.40
   ADP + H+ + Phosphoenolpyruvate -> ATP + Pyruvate  (cytosol)
   Genes: 997892.3.2391_36.peg

22. Pyruvate,phosphate dikinase., EC 2.7.9.1
   ATP + phosphate + Pyruvate -> AMP + H+ + Phosphoenolpyruvate + Diphosphate  (cytosol)
   Genes: WP_008022674.1 or HMPREF1074_RS13820

23. phosphoenolpyruvate synthase, EC 2.7.9.2
   ATP + H2O + Pyruvate -> AMP + 2 H+ + Phosphoenolpyruvate + phosphate  (cytosol)
   Genes: WP_008024717.1 or HMPREF1074_RS06780

24. fructose-1-phosphate kinase, EC 2.7.1.56
   ATP + D-Fructose 1-phosphate -> ADP + D-Fructose 1,6-bisphosphate + H+  (cytosol)
   Genes: HMPREF1074_RS17205 or galK

25. aldose 1-epimerase (glucose), reversible, EC 5.1.3.3
   beta D-glucose <-> D-glucose  (cytosol)
   Genes: WP_008025935.1 or HMPREF1074_RS08330 or HMPREF1074_RS17225 or HMPREF1074_RS10870 or HMPREF1074_RS17195

26. Hexokinase (D-Glucose:ATP), EC 2.7.1.1, 2.7.1.2
   ATP + D-glucose -> ADP + D-Glucose 6-phosphate + H+  (cytosol)
   Genes: (HMPREF1074_RS06155 or HMPREF1074_RS18925 or INE92_RS15730 or HMPREF1074_RS01560) or (WP_008026640.1 or HMPREF1074_RS00340)

27. ATPD-glucose 6-phosphotransferase, EC 2.7.1.1
   ATP + beta D-glucose -> ADP + beta-D-glucose 6-phosphate + H+  (cytosol)
   Genes: (HMPREF1074_RS18925 or HMPREF1074_RS06155 or INE92_RS15730 or HMPREF1074_RS01560) or (HMPREF1074_RS00340 or WP_008026640.1)

28. 3-Phospho-D-erythronate hydro-lyase
   3-Phospho-D-erythronate <-> H2O + Phosphoenol-4-deoxy-3-tetrulosonate  (cytosol)
   Genes: HMPREF1074_RS18620 or WP_008021533.1

29. Phosphofructokinase, EC 2.7.1.11
   ATP + D-Tagatose 6-phosphate -> ADP + H+ + D-Tagatose 1,6-biphosphate  (cytosol)
   Genes: (HMPREF1074_RS06545 or pfkA or WP_008024010.1 or HMPREF1074_RS09175) or WP_008022704.1 or (HMPREF1074_RS17205 or galK)

30. Phosphoglycerate Mutase, EC 5.4.2.1, 5.4.2.11, 5.4.2.12
   D-Glycerate 2-phosphate <-> 3-Phospho-D-glycerate  (cytosol)
   Genes: 997892.3.4429_33.peg

Genes: HMPREF1074_RS05965, WP_004299374.1, INE92_RS08880, HMPREF1074_RS20485, HMPREF1074_RS22245, 997892.3.665_3.peg, 997892.3.4383_5.peg, 997892.3.4430_4.peg, 997892.3.1354_9.peg, HMPREF1074_RS17205, galK, WP_004299377.1, HMPREF1074_RS05990, WP_008025935.1, HMPREF1074_RS08330, HMPREF1074_RS17225, HMPREF1074_RS10870, HMPREF1074_RS17195, 997892.3.367_11.peg, HMPREF1074_RS06155, HMPREF1074_RS18925, INE92_RS15730, HMPREF1074_RS01560, WP_008026640.1, HMPREF1074_RS00340, HMPREF1074_RS17480, HMPREF1074_RS10320, HMPREF1074_RS17490, HMPREF1074_RS12290, HMPREF1074_RS03105, HMPREF1074_RS18620, WP_008021533.1, 997892.3.2927_22.peg, 997892.3.3479_22.peg, 997892.3.1162_26.peg, HMPREF1074_RS06545, pfkA, WP_008024010.1, HMPREF1074_RS09175, WP_008022704.1, 997892.3.3601_27.peg, 997892.3.4403_30.peg, 997892.3.4429_33.peg, INE92_RS10735, HMPREF1074_RS03085, WP_008022674.1, HMPREF1074_RS13820, WP_008024717.1, HMPREF1074_RS06780, 997892.3.2391_36.peg, 997892.3.98_45.peg, 997892.3.99_45.peg

Subsystem: Glycolysis/gluconeogenesis